# Biosynthesis of secondary metabolites - Alistipes communis (part 2 of 2)
KEGG pathway acou01110
Organism: Alistipes communis (Prokaryotes > Bacteria > Bacteroidota > Alistipes)
Derived from the reference map by orthology, which does not show that the pathway is active here.

## Further reactions
  Oxaloacetate <=> Phosphoenolpyruvate. ATP + Oxaloacetate <=> ADP + Phosphoenolpyruvate + CO2 (R00341, EC 4.1.1.49). Catalysed by phosphoenolpyruvate carboxykinase (ATP): pckA (A5CBH24_15100).
  Glycerone phosphate <=> sn-Glycerol 1-phosphate. sn-Glycerol 1-phosphate + NAD+ <=> Glycerone phosphate + NADH + H+ (R05679, EC 1.1.1.261). Catalysed by glycerol-1-phosphate dehydrogenase [NAD(P)+]: A5CBH24_04870, A5CBH24_16100.
  Glycerone phosphate <=> sn-Glycerol 1-phosphate. sn-Glycerol 1-phosphate + NADP+ <=> Glycerone phosphate + NADPH + H+ (R05680, EC 1.1.1.261). Catalysed by glycerol-1-phosphate dehydrogenase [NAD(P)+]: A5CBH24_04870, A5CBH24_16100.
  Pyruvate <=> Phosphoenolpyruvate. ATP + Pyruvate <=> ADP + Phosphoenolpyruvate (R00200, EC 2.7.1.40). Catalysed by pyruvate kinase: A5CBH24_02240.
  Pyruvate <=> Acetyl-CoA. Pyruvate + CoA + NAD+ <=> Acetyl-CoA + CO2 + NADH + H+ (R00209, EC 1.2.1.104). Catalysed by dihydrolipoyl dehydrogenase: lpdA2.
  Pyruvate <=> Acetyl-CoA. 2 Reduced ferredoxin + Acetyl-CoA + CO2 + 2 H+ <=> 2 Oxidized ferredoxin + Pyruvate + CoA (R01196, EC 1.2.7.1, 1.2.7.11). Catalysed by 2-oxoglutarate/2-oxoacid ferredoxin oxidoreductase subunit alpha: A5CBH24_18230, A5CBH24_24440; 2-oxoglutarate/2-oxoacid ferredoxin oxidoreductase subunit beta: A5CBH24_18220, A5CBH24_24430; pyruvate-ferredoxin/flavodoxin oxidoreductase: A5CBH24_02550.
  4-Coumarate <=> 4-Hydroxystyrene. 4-Coumarate <=> 4-Hydroxystyrene + CO2 (R02952, EC 4.1.1.102). Catalysed by flavin prenyltransferase: A5CBH24_16350.
  L-Tyrosine <=> 3-(4-Hydroxyphenyl)pyruvate. L-Tyrosine + 2-Oxoglutarate <=> 3-(4-Hydroxyphenyl)pyruvate + L-Glutamate (R00734, EC 2.6.1.1, 2.6.1.9). Catalysed by aspartate aminotransferase: A5CBH24_14670; histidinol-phosphate aminotransferase: hisC.
  Dimethylallyl diphosphate <=> tRNA containing 6-isopentenyladenosine. Dimethylallyl diphosphate + tRNA adenine <=> Diphosphate + tRNA containing 6-isopentenyladenosine (R01122, EC 2.5.1.75). Catalysed by tRNA dimethylallyltransferase: miaA1 (A5CBH24_22430).
  Dimethylallyl diphosphate <=> 1-Hydroxy-2-methyl-2-butenyl 4-diphosphate. Dimethylallyl diphosphate + 2 Oxidized ferredoxin + H2O <=> 1-Hydroxy-2-methyl-2-butenyl 4-diphosphate + 2 Reduced ferredoxin + 2 H+ (R08210, EC 1.17.7.4). Catalysed by 4-hydroxy-3-methylbut-2-en-1-yl diphosphate reductase: ispH.
  Chorismate <=> 3-[(1-Carboxyvinyl)oxy]benzoate. Chorismate <=> 3-[(1-Carboxyvinyl)oxy]benzoate + H2O (R10666, EC 4.2.1.151). Catalysed by chorismate dehydratase: mqnA (A5CBH24_12950).
  3-[(1-Carboxyvinyl)oxy]benzoate <=> 6-Amino-6-deoxyfutalosine. S-Adenosyl-L-methionine + 3-[(1-Carboxyvinyl)oxy]benzoate + H2O <=> 6-Amino-6-deoxyfutalosine + L-Methionine + HCO3- (R10667, EC 2.5.1.120). Catalysed by aminodeoxyfutalosine synthase: mqnC-2 (A5CBH24_12130).
  Dehypoxanthine futalosine <=> Cyclic dehypoxanthine futalosine. Dehypoxanthine futalosine + S-Adenosyl-L-methionine <=> Cyclic dehypoxanthine futalosine + 5'-Deoxyadenosine + L-Methionine (R08588, EC 1.21.98.1). Catalysed by cyclic dehypoxanthinyl futalosine synthase: mqnC-1 (A5CBH24_05510).
  Cyclic dehypoxanthine futalosine <=> 1,4-Dihydroxy-6-naphthoate. Cyclic dehypoxanthine futalosine <=> 1,4-Dihydroxy-6-naphthoate + Glycerone (R08589, EC 4.1.99.29). Catalysed by 5,8-dihydroxy-2-naphthoate synthase: mqnD (A5CBH24_11510).
  6-Amino-6-deoxyfutalosine <=> Futalosine. 6-Amino-6-deoxyfutalosine + H2O <=> Futalosine + Ammonia (R10695, EC 3.5.4.40). Catalysed by aminodeoxyfutalosine deaminase: A5CBH24_13320.
  Futalosine <=> Dehypoxanthine futalosine. Futalosine + H2O <=> Dehypoxanthine futalosine + Hypoxanthine (R08587, EC 3.2.2.26). Catalysed by futalosine hydrolase: A5CBH24_11490.
  2-Oxoglutarate <=> Succinyl-CoA. 2 Reduced ferredoxin + Succinyl-CoA + CO2 + 2 H+ <=> 2 Oxidized ferredoxin + 2-Oxoglutarate + CoA (R01197, EC 1.2.7.11, 1.2.7.3). Catalysed by 2-oxoglutarate/2-oxoacid ferredoxin oxidoreductase subunit alpha: A5CBH24_18230, A5CBH24_24440; 2-oxoglutarate/2-oxoacid ferredoxin oxidoreductase subunit beta: A5CBH24_18220, A5CBH24_24430; 2-oxoglutarate ferredoxin oxidoreductase subunit delta: A5CBH24_24450; 2-oxoglutarate ferredoxin oxidoreductase subunit gamma: A5CBH24_24420.
  2-Oxoglutarate <=> Succinyl-CoA. 2-Oxoglutarate + CoA + NAD+ <=> Succinyl-CoA + CO2 + NADH + H+ (R08549, EC 1.2.1.105). Catalysed by dihydrolipoyl dehydrogenase: lpdA2.
  L-Glutamate <=> 2-Oxoglutarate. 2 L-Glutamate + NADP+ <=> L-Glutamine + 2-Oxoglutarate + NADPH + H+ (R00114, EC 1.4.1.13). Catalysed by glutamate synthase (NADPH) small chain: A5CBH24_04920.
  L-Glutamate <=> L-Glutamyl 5-phosphate. ATP + L-Glutamate <=> ADP + L-Glutamyl 5-phosphate (R00239, EC 2.7.2.11). Catalysed by glutamate 5-kinase: proB (A5CBH24_18090).
  N-Acetyl-L-glutamate <=> N-Acetyl-L-glutamate 5-phosphate. ATP + N-Acetyl-L-glutamate <=> ADP + N-Acetyl-L-glutamate 5-phosphate (R02649, EC 2.7.2.8). Catalysed by acetylglutamate kinase: argB (A5CBH24_16690).
  3-Phospho-D-glycerate <=> 3-Phospho-D-glyceroyl phosphate. ATP + 3-Phospho-D-glycerate <=> ADP + 3-Phospho-D-glyceroyl phosphate (R01512, EC 2.7.2.3). Catalysed by phosphoglycerate kinase: pgk (A5CBH24_11120).
  3-Phospho-D-glycerate <=> 3-Phosphonooxypyruvate. 3-Phospho-D-glycerate + NAD+ <=> 3-Phosphonooxypyruvate + NADH + H+ (R01513, EC 1.1.1.95). Catalysed by D-3-phosphoglycerate dehydrogenase / 2-oxoglutarate reductase: A5CBH24_24490.
  L-Serine <=> Pyruvate. L-Serine <=> Pyruvate + Ammonia (R00220, EC 4.3.1.17). Catalysed by L-serine dehydratase: A5CBH24_07210.
  L-Serine <=> O-Phospho-L-serine. O-Phospho-L-serine + H2O <=> L-Serine + Orthophosphate (R00582, EC 3.1.3.3). Catalysed by phosphoserine phosphatase: A5CBH24_25040.
  O-Phospho-L-serine <=> 3-Phosphonooxypyruvate. O-Phospho-L-serine + 2-Oxoglutarate <=> 3-Phosphonooxypyruvate + L-Glutamate (R04173, EC 2.6.1.52). Catalysed by phosphoserine aminotransferase: serC (A5CBH24_24500).
  L-Cystathionine <=> L-Homocysteine. L-Cystathionine + H2O <=> L-Homocysteine + Ammonia + Pyruvate (R01286, EC 4.4.1.13). Catalysed by cysteine-S-conjugate beta-lyase: A5CBH24_03060.
  L-Homocysteine <=> L-Methionine. 5-Methyltetrahydrofolate + L-Homocysteine <=> Tetrahydrofolate + L-Methionine (R00946, EC 2.1.1.13). Catalysed by 5-methyltetrahydrofolate--homocysteine methyltransferase: metH (A5CBH24_05470).
  2-(2'-Methylthio)ethylmalic acid <=> 3-(2'-Methylthio)ethylmalic acid (R08620, EC 4.2.1.170). Catalysed by 3-isopropylmalate/(R)-2-methylmalate dehydratase large subunit: leuC.
  2-Oxo-5-methylthiopentanoic acid <=> Homomethionine. 2-Oxo-5-methylthiopentanoic acid + L-Amino acid <=> Homomethionine + 2-Oxo acid (R08622, EC 2.6.1.-). Catalysed by branched-chain amino acid aminotransferase: A5CBH24_11140.
  2-Phospho-D-glycerate <=> Phosphoenolpyruvate. 2-Phospho-D-glycerate <=> Phosphoenolpyruvate + H2O (R00658, EC 4.2.1.11). Catalysed by enolase 1/2/3: eno (A5CBH24_13950).
  2-Phospho-D-glycerate <=> 3-Phospho-D-glycerate (R01518, EC 5.4.2.11, 5.4.2.12). Catalysed by 2,3-bisphosphoglycerate-dependent phosphoglycerate mutase: gpmA1 (A5CBH24_01690); 2,3-bisphosphoglycerate-independent phosphoglycerate mutase: gpmI (A5CBH24_22010); 2,3-bisphosphoglycerate-independent phosphoglycerate mutase: A5CBH24_18110.
  Ammonia <=> L-Glutamine. L-Glutamine + H2O <=> L-Glutamate + Ammonia (R00256, EC 3.5.1.2, 6.3.5.5). Catalysed by glutaminase: glsA (A5CBH24_18360); carbamoyl-phosphate synthase large subunit: carB; carbamoyl-phosphate synthase small subunit: carA.
  L-Proline <=> (S)-1-Pyrroline-5-carboxylate. L-Proline + NAD+ <=> (S)-1-Pyrroline-5-carboxylate + NADH + H+ (R01248, EC 1.5.1.2). Catalysed by pyrroline-5-carboxylate reductase: proC (A5CBH24_22020).
  L-Proline <=> (S)-1-Pyrroline-5-carboxylate. L-Proline + NADP+ <=> (S)-1-Pyrroline-5-carboxylate + NADPH + H+ (R01251, EC 1.5.1.2). Catalysed by pyrroline-5-carboxylate reductase: proC.
  ATP + Glycerol <=> ADP + sn-Glycerol 3-phosphate (R00847, EC 2.7.1.30). Catalysed by glycerol kinase: glpK (A5CBH24_24010).
  Links D-Glyceraldehyde and D-Glycerate. D-Glyceraldehyde + NAD+ + H2O <=> D-Glycerate + NADH + H+ (R01752, EC 1.2.1.3). Catalysed by aldehyde dehydrogenase (NAD+): A5CBH24_24920.
  CDP-diacylglycerol <=> Phosphatidylserine. CDP-diacylglycerol + L-Serine <=> CMP + Phosphatidylserine (R01800, EC 2.7.8.8). Catalysed by CDP-diacylglycerol---serine O-phosphatidyltransferase: A5CBH24_05880.
  Phosphatidylserine <=> Phosphatidylethanolamine. Phosphatidylserine <=> Phosphatidylethanolamine + CO2 (R02055, EC 4.1.1.65). Catalysed by phosphatidylserine decarboxylase: psd (A5CBH24_01510).
  Phosphatidate <=> CDP-diacylglycerol. CTP + Phosphatidate <=> Diphosphate + CDP-diacylglycerol (R01799, EC 2.7.7.41). Catalysed by phosphatidate cytidylyltransferase: A5CBH24_01520.
  Phosphatidate <=> 1-Acyl-sn-glycerol 3-phosphate. Phosphatidate + CoA <=> 1-Acyl-sn-glycerol 3-phosphate + Acyl-CoA (R02241, EC 2.3.1.51). Catalysed by 1-acyl-sn-glycerol-3-phosphate acyltransferase: A5CBH24_19390.
  1,2-Diacyl-sn-glycerol <=> Phosphatidate. ATP + 1,2-Diacyl-sn-glycerol <=> ADP + Phosphatidate (R02240, EC 2.7.1.107). Catalysed by diacylglycerol kinase (ATP): A5CBH24_07990.
  L-Glutamate 5-semialdehyde <=> L-Glutamyl 5-phosphate. L-Glutamate 5-semialdehyde + Orthophosphate + NADP+ <=> L-Glutamyl 5-phosphate + NADPH + H+ (R03313, EC 1.2.1.41). Catalysed by glutamate-5-semialdehyde dehydrogenase: proA (A5CBH24_18080).
  N-Acetyl-L-glutamate 5-semialdehyde <=> N-Acetyl-L-glutamate 5-phosphate. N-Acetyl-L-glutamate 5-semialdehyde + Orthophosphate + NADP+ <=> N-Acetyl-L-glutamate 5-phosphate + NADPH + H+ (R03443, EC 1.2.1.38). Catalysed by N-acetyl-gamma-glutamyl-phosphate reductase: argC (A5CBH24_16730).
  sn-Glycerol 3-phosphate <=> Glycerone phosphate. sn-Glycerol 3-phosphate + NAD+ <=> Glycerone phosphate + NADH + H+ (R00842, EC 1.1.1.94). Catalysed by glycerol-3-phosphate dehydrogenase (NAD(P)+): A5CBH24_22830.
  sn-Glycerol 3-phosphate <=> Glycerone phosphate. sn-Glycerol 3-phosphate + NADP+ <=> Glycerone phosphate + NADPH + H+ (R00844, EC 1.1.1.94). Catalysed by glycerol-3-phosphate dehydrogenase (NAD(P)+): A5CBH24_22830.
  sn-Glycerol 3-phosphate <=> Glycerone phosphate. sn-Glycerol 3-phosphate + FAD <=> Glycerone phosphate + FADH2 (R00848, EC 1.1.5.3). Catalysed by glycerol-3-phosphate dehydrogenase: glpA (A5CBH24_16830); glycerol-3-phosphate dehydrogenase subunit B: glpB (A5CBH24_16840); glycerol-3-phosphate dehydrogenase subunit C: glpC (A5CBH24_16850).
  sn-Glycerol 3-phosphate <=> 1-Acyl-sn-glycerol 3-phosphate. Acyl phosphate + sn-Glycerol 3-phosphate <=> 1-Acyl-sn-glycerol 3-phosphate + Orthophosphate (R12241, EC 2.3.1.275). Catalysed by acyl phosphate:glycerol-3-phosphate acyltransferase: plsY (A5CBH24_19740), A5CBH24_25510.
  D-Ribulose 5-phosphate <=> D-Xylulose 5-phosphate (R01529, EC 5.1.3.1). Catalysed by ribulose-phosphate 3-epimerase: A5CBH24_05350, A5CBH24_19590.
  2-Polyprenyl-6-methoxy-1,4-benzoquinone <=> 2-Polyprenyl-3-methyl-6-methoxy-1,4-benzoquinone. 2-Polyprenyl-6-methoxy-1,4-benzoquinone + S-Adenosyl-L-methionine <=> 2-Polyprenyl-3-methyl-6-methoxy-1,4-benzoquinone + S-Adenosyl-L-homocysteine (R08774). Catalysed by demethylmenaquinone methyltransferase / 2-methoxy-6-polyprenyl-1,4-benzoquinol methylase: menG.
  D-Fructose 6-phosphate <=> D-Fructose 1,6-bisphosphate. ATP + D-Fructose 6-phosphate <=> ADP + D-Fructose 1,6-bisphosphate (R00756, EC 2.7.1.11). Catalysed by 6-phosphofructokinase 1: pfkA2 (A5CBH24_15880); ATP-dependent phosphofructokinase / diphosphate-dependent phosphofructokinase: pfp (A5CBH24_25880).
  D-Fructose 1,6-bisphosphate <=> Glycerone phosphate + D-Glyceraldehyde 3-phosphate (R01068, EC 4.1.2.13). Catalysed by fructose-bisphosphate aldolase, class II: A5CBH24_15130; fructose-bisphosphate aldolase, class I: A5CBH24_01680.
  D-Glyceraldehyde 3-phosphate <=> Glycerone phosphate (R01015, EC 5.3.1.1). Catalysed by triosephosphate isomerase (TIM): tpiA (A5CBH24_14110).
  D-Glyceraldehyde 3-phosphate <=> 3-Phospho-D-glyceroyl phosphate. D-Glyceraldehyde 3-phosphate + Orthophosphate + NAD+ <=> 3-Phospho-D-glyceroyl phosphate + NADH + H+ (R01061, EC 1.2.1.12). Catalysed by glyceraldehyde 3-phosphate dehydrogenase (phosphorylating): A5CBH24_04670.
  D-Glyceraldehyde 3-phosphate + D-Fructose 6-phosphate <=> D-Erythrose 4-phosphate + D-Xylulose 5-phosphate. D-Fructose 6-phosphate + D-Glyceraldehyde 3-phosphate <=> D-Erythrose 4-phosphate + D-Xylulose 5-phosphate (R01067, EC 2.2.1.1). Catalysed by transketolase: A5CBH24_05140.
  D-Glyceraldehyde 3-phosphate + Sedoheptulose 7-phosphate <=> D-Xylulose 5-phosphate + D-Ribose 5-phosphate. Sedoheptulose 7-phosphate + D-Glyceraldehyde 3-phosphate <=> D-Ribose 5-phosphate + D-Xylulose 5-phosphate (R01641, EC 2.2.1.1). Catalysed by transketolase: A5CBH24_05140.
  D-Ribose 5-phosphate <=> 5-Phospho-alpha-D-ribose 1-diphosphate. ATP + D-Ribose 5-phosphate <=> AMP + 5-Phospho-alpha-D-ribose 1-diphosphate (R01049, EC 2.7.6.1). Catalysed by ribose-phosphate pyrophosphokinase: prsA (A5CBH24_01840).
  D-Ribose 5-phosphate <=> D-Ribulose 5-phosphate (R01056, EC 5.3.1.6). Catalysed by ribose 5-phosphate isomerase B: A5CBH24_26300.
  D-Fructose 6-phosphate <=> D-Fructose 1,6-bisphosphate. Diphosphate + D-Fructose 6-phosphate <=> Orthophosphate + D-Fructose 1,6-bisphosphate (R00764, EC 2.7.1.90). Catalysed by ATP-dependent phosphofructokinase / diphosphate-dependent phosphofructokinase: pfp.
  2-Oxoadipate <=> Glutaryl-CoA. 2-Oxoadipate + CoA + NAD+ <=> Glutaryl-CoA + CO2 + NADH + H+ (R01933, EC 1.2.1.-). Catalysed by dihydrolipoyl dehydrogenase: lpdA2.
  Indole <=> L-Tryptophan. L-Serine + Indole <=> L-Tryptophan + H2O (R00674, EC 4.2.1.20). Catalysed by tryptophan synthase beta chain: A5CBH24_08880.
  L-Arginine <=> Agmatine. L-Arginine <=> Agmatine + CO2 (R00566, EC 4.1.1.19). Catalysed by arginine decarboxylase: speA (A5CBH24_18930).
  Agmatine <=> Putrescine. Agmatine + H2O <=> Putrescine + Urea (R01157, EC 3.5.3.11). Catalysed by agmatinase: speB (A5CBH24_07670).
  Agmatine <=> N1-[(S)-3-amino-3-carboxypropyl]agmatine. N1-[(S)-3-amino-3-carboxypropyl]agmatine + NADP+ + H2O <=> Agmatine + L-Aspartate 4-semialdehyde + NADPH + H+ (R13291, EC 1.5.1.55). Catalysed by carboxyaminopropylagmatine dehydrogenase: A5CBH24_22510.
  Prephenate <=> 3-(4-Hydroxyphenyl)pyruvate. Prephenate + NAD+ <=> 3-(4-Hydroxyphenyl)pyruvate + CO2 + NADH + H+ (R01728, EC 1.3.1.12). Catalysed by prephenate dehydrogenase: A5CBH24_02730.
  (S)-Malate <=> Fumarate. (S)-Malate <=> Fumarate + H2O (R01082, EC 4.2.1.2). Catalysed by fumarate hydratase, class I: A5CBH24_15140.
  D-Glucose 1-phosphate <=> alpha-D-Glucose 6-phosphate (R00959, EC 5.4.2.2). Catalysed by phosphoglucomutase: A5CBH24_24780.
  alpha-D-Glucose 6-phosphate <=> beta-D-Glucose 6-phosphate (R02739, EC 5.3.1.9). Catalysed by glucose-6-phosphate isomerase: pgi (A5CBH24_08280).
  alpha-D-Glucose 6-phosphate <=> beta-D-Fructose 6-phosphate (R02740, EC 5.3.1.9). Catalysed by glucose-6-phosphate isomerase: pgi.
  alpha-D-Glucose 6-phosphate <=> D-Fructose 6-phosphate (R13199, EC 5.3.1.9). Catalysed by glucose-6-phosphate isomerase: pgi.
  D-Glucose 1-phosphate <=> D-Glucose 6-phosphate (R08639, EC 5.4.2.2). Catalysed by phosphoglucomutase: A5CBH24_24780.
  D-Glucose 6-phosphate <=> D-Glucose. ATP + D-Glucose <=> ADP + D-Glucose 6-phosphate (R00299, EC 2.7.1.2). Catalysed by glucokinase: A5CBH24_11410, A5CBH24_20420, A5CBH24_22860.
  D-Glucose 6-phosphate <=> D-Fructose 6-phosphate (R00771, EC 5.3.1.9). Catalysed by glucose-6-phosphate isomerase: pgi.
  Starch <=> D-Glucose 1-phosphate. Starch + Orthophosphate <=> Amylose + D-Glucose 1-phosphate (R02111, EC 2.4.1.1). Catalysed by 4-alpha-glucanotransferase: A5CBH24_22850; glycogen phosphorylase/synthase: A5CBH24_13520.
  Starch <=> Maltose + Dextrin. Starch <=> Dextrin + Maltose (R02112, EC 3.2.1.1). Catalysed by alpha-amylase: A5CBH24_13490.
  Maltodextrin <=> Maltose. Maltodextrin + H2O <=> Maltose (R11262, EC 3.2.1.1). Catalysed by alpha-amylase: A5CBH24_13490.
  alpha,alpha-Trehalose <=> D-Glucose. alpha,alpha-Trehalose + H2O <=> 2 D-Glucose (R00010, EC 3.2.1.28). Catalysed by alpha,alpha-trehalase: A5CBH24_10370; alpha,alpha-trehalase: A5CBH24_03640.
  Succinate <=> Fumarate. Quinone + Succinate <=> Hydroquinone + Fumarate (R02164, EC 1.3.5.1). Catalysed by succinate dehydrogenase flavoprotein subunit: A5CBH24_15830; succinate dehydrogenase iron-sulfur subunit: A5CBH24_15820; succinate dehydrogenase cytochrome b subunit: A5CBH24_15840.
  Penicillin <=> Penicilloic acid. Penicillin + H2O <=> Penicilloic acid (R06363, EC 3.5.2.6). Catalysed by beta-lactamase class A: A5CBH24_26250.
  Aminofructose 6-phosphate <=> Iminoerythrose 4-phosphate. Aminofructose 6-phosphate + D-Ribose 5-phosphate <=> Iminoerythrose 4-phosphate + Sedoheptulose 7-phosphate (R06590, EC 2.2.1.1). Catalysed by transketolase: A5CBH24_05140.
  AMP <=> ADP. ATP + AMP <=> 2 ADP (R00127, EC 2.7.4.3). Catalysed by adenylate kinase: adk (A5CBH24_15980).
  IMP <=> 1-(5'-Phosphoribosyl)-5-formamido-4-imidazolecarboxamide. IMP + H2O <=> 1-(5'-Phosphoribosyl)-5-formamido-4-imidazolecarboxamide (R01127, EC 3.5.4.10). Catalysed by phosphoribosylaminoimidazolecarboxamide formyltransferase / IMP cyclohydrolase: purH (A5CBH24_15050).
  IMP <=> Xanthosine 5'-phosphate. IMP + NAD+ + H2O <=> Xanthosine 5'-phosphate + NADH + H+ (R01130, EC 1.1.1.205). Catalysed by IMP dehydrogenase: guaB (A5CBH24_18420).
  Xanthosine 5'-phosphate <=> Xanthine. Xanthosine 5'-phosphate + Diphosphate <=> Xanthine + 5-Phospho-alpha-D-ribose 1-diphosphate (R02142, EC 2.4.2.8). Catalysed by hypoxanthine phosphoribosyltransferase: A5CBH24_02280.
  Xanthosine 5'-phosphate <=> Xanthosine. Xanthosine 5'-phosphate + H2O <=> Xanthosine + Orthophosphate (R02719, EC 3.1.3.5). Catalysed by 5'/3'-nucleotidase: surE (A5CBH24_08060); 5'-nucleotidase / UDP-sugar diphosphatase: A5CBH24_15500.
  Xanthosine <=> Xanthine. Xanthosine + Orthophosphate <=> Xanthine + alpha-D-Ribose 1-phosphate (R02297, EC 2.4.2.1). Catalysed by purine-nucleoside phosphorylase: A5CBH24_26420.
  L-Asparagine <=> L-Aspartate. L-Asparagine + H2O <=> L-Aspartate + Ammonia (R00485, EC 3.5.1.1). Catalysed by L-asparaginase: A5CBH24_10900.
  L-Asparagine <=> L-Aspartate. ATP + L-Aspartate + L-Glutamine + H2O <=> AMP + Diphosphate + L-Asparagine + L-Glutamate (R00578, EC 6.3.5.4). Catalysed by asparagine synthase (glutamine-hydrolysing): A5CBH24_18130.
  N-Acetylornithine <=> L-Ornithine. N-Acetylornithine + H2O <=> Acetate + L-Ornithine (R00669, EC 3.5.1.16). Catalysed by acetylornithine deacetylase: A5CBH24_16680.
  5-Phosphoribosylamine <=> 5-Phospho-alpha-D-ribose 1-diphosphate. 5-Phosphoribosylamine + Diphosphate + L-Glutamate <=> L-Glutamine + 5-Phospho-alpha-D-ribose 1-diphosphate + H2O (R01072, EC 2.4.2.14). Catalysed by amidophosphoribosyltransferase: purF (A5CBH24_15020).
  L-Leucine <=> 4-Methyl-2-oxopentanoate. L-Leucine + 2-Oxoglutarate <=> 4-Methyl-2-oxopentanoate + L-Glutamate (R01090, EC 2.6.1.42). Catalysed by branched-chain amino acid aminotransferase: A5CBH24_11140.
  alpha-D-Glucose <=> beta-D-Glucose (R01602, EC 5.1.3.3). Catalysed by aldose 1-epimerase: galM (A5CBH24_14600), A5CBH24_23640, A5CBH24_24990.
  beta-D-Glucose <=> beta-D-Glucose 6-phosphate. ATP + beta-D-Glucose <=> ADP + beta-D-Glucose 6-phosphate (R01600, EC 2.7.1.2). Catalysed by glucokinase: A5CBH24_11410, A5CBH24_20420, A5CBH24_22860.
  alpha-D-Glucose <=> alpha-D-Glucose 6-phosphate. ATP + alpha-D-Glucose <=> ADP + alpha-D-Glucose 6-phosphate (R01786, EC 2.7.1.2). Catalysed by glucokinase: A5CBH24_11410, A5CBH24_20420, A5CBH24_22860.
  N-Acetylornithine <=> N-Acetyl-L-glutamate 5-semialdehyde. N-Acetylornithine + 2-Oxoglutarate <=> N-Acetyl-L-glutamate 5-semialdehyde + L-Glutamate (R02283, EC 2.6.1.11). Catalysed by acetylornithine/N-succinyldiaminopimelate aminotransferase: argD_2 (A5CBH24_16710).
  Prunasin <=> Mandelonitrile. Prunasin + H2O <=> Mandelonitrile + D-Glucose (R02558, EC 3.2.1.21). Catalysed by beta-glucosidase: A5CBH24_04080, A5CBH24_14570, A5CBH24_15400, A5CBH24_25360.
  Prunasin <=> Amygdalin. Prunasin + D-Glucose <=> Amygdalin + H2O (R02985, EC 3.2.1.21). Catalysed by beta-glucosidase: A5CBH24_04080, A5CBH24_14570, A5CBH24_15400, A5CBH24_25360.
  5-Phosphoribosylamine <=> 5'-Phosphoribosylglycinamide. ATP + 5-Phosphoribosylamine + Glycine <=> ADP + Orthophosphate + 5'-Phosphoribosylglycinamide (R04144, EC 6.3.4.13). Catalysed by phosphoribosylamine---glycine ligase: purD (A5CBH24_15060).
  5'-Phosphoribosylglycinamide <=> 5'-Phosphoribosyl-N-formylglycinamide. 10-Formyltetrahydrofolate + 5'-Phosphoribosylglycinamide <=> Tetrahydrofolate + 5'-Phosphoribosyl-N-formylglycinamide (R04325, EC 2.1.2.2). Catalysed by phosphoribosylglycinamide formyltransferase 1: purN (A5CBH24_15040).
  5'-Phosphoribosyl-N-formylglycinamide <=> 2-(Formamido)-N1-(5'-phosphoribosyl)acetamidine. ATP + 5'-Phosphoribosyl-N-formylglycinamide + L-Glutamine + H2O <=> ADP + Orthophosphate + 2-(Formamido)-N1-(5'-phosphoribosyl)acetamidine + L-Glutamate (R04463, EC 6.3.5.3). Catalysed by phosphoribosylformylglycinamidine synthase: purL (A5CBH24_14990).
  2-(Formamido)-N1-(5'-phosphoribosyl)acetamidine <=> Aminoimidazole ribotide. ATP + 2-(Formamido)-N1-(5'-phosphoribosyl)acetamidine <=> ADP + Orthophosphate + Aminoimidazole ribotide (R04208, EC 6.3.3.1). Catalysed by phosphoribosylformylglycinamidine cyclo-ligase: purM (A5CBH24_15030).
  Aminoimidazole ribotide <=> 5-Carboxyamino-1-(5-phospho-D-ribosyl)imidazole. ATP + Aminoimidazole ribotide + HCO3- <=> ADP + Orthophosphate + 5-Carboxyamino-1-(5-phospho-D-ribosyl)imidazole (R07404, EC 6.3.4.18). Catalysed by 5-(carboxyamino)imidazole ribonucleotide synthase: purK (A5CBH24_14980).
  5-Carboxyamino-1-(5-phospho-D-ribosyl)imidazole <=> 1-(5-Phospho-D-ribosyl)-5-amino-4-imidazolecarboxylate (R07405, EC 5.4.99.18). Catalysed by 5-(carboxyamino)imidazole ribonucleotide mutase: purE (A5CBH24_14970).
  1-(5-Phospho-D-ribosyl)-5-amino-4-imidazolecarboxylate <=> 1-(5'-Phosphoribosyl)-5-amino-4-(N-succinocarboxamide)-imidazole. ATP + 1-(5-Phospho-D-ribosyl)-5-amino-4-imidazolecarboxylate + L-Aspartate <=> ADP + Orthophosphate + 1-(5'-Phosphoribosyl)-5-amino-4-(N-succinocarboxamide)-imidazole (R04591, EC 6.3.2.6). Catalysed by phosphoribosylaminoimidazole-succinocarboxamide synthase: purC (A5CBH24_15010).
  1-(5'-Phosphoribosyl)-5-amino-4-(N-succinocarboxamide)-imidazole <=> 1-(5'-Phosphoribosyl)-5-amino-4-imidazolecarboxamide. 1-(5'-Phosphoribosyl)-5-amino-4-(N-succinocarboxamide)-imidazole <=> Fumarate + 1-(5'-Phosphoribosyl)-5-amino-4-imidazolecarboxamide (R04559, EC 4.3.2.2). Catalysed by adenylosuccinate lyase: A5CBH24_04780.
  1-(5'-Phosphoribosyl)-5-amino-4-imidazolecarboxamide <=> 1-(5'-Phosphoribosyl)-5-formamido-4-imidazolecarboxamide. 10-Formyltetrahydrofolate + 1-(5'-Phosphoribosyl)-5-amino-4-imidazolecarboxamide <=> Tetrahydrofolate + 1-(5'-Phosphoribosyl)-5-formamido-4-imidazolecarboxamide (R04560, EC 2.1.2.3). Catalysed by phosphoribosylaminoimidazolecarboxamide formyltransferase / IMP cyclohydrolase: purH.
  5'-Phosphoribosylglycinamide <=> 5'-Phosphoribosyl-N-formylglycinamide. Formate + ATP + 5'-Phosphoribosylglycinamide <=> ADP + Orthophosphate + 5'-Phosphoribosyl-N-formylglycinamide (R06974, EC 6.3.1.21). Catalysed by phosphoribosylglycinamide formyltransferase 2: purT (A5CBH24_23250).
  2-Octaprenyl-6-methoxy-1,4-benzoquinone <=> 2-Octaprenyl-3-methyl-6-methoxy-1,4-benzoquinone. 2-Octaprenyl-6-methoxy-1,4-benzoquinone + S-Adenosyl-L-methionine <=> 2-Octaprenyl-3-methyl-6-methoxy-1,4-benzoquinone + S-Adenosyl-L-homocysteine (R04990). Catalysed by demethylmenaquinone methyltransferase / 2-methoxy-6-polyprenyl-1,4-benzoquinol methylase: menG.
  UDP-glucose <=> Amylose. UDP-glucose + Amylose <=> UDP + Amylose (R00292, EC 2.4.1.11). Catalysed by glycogen synthase: A5CBH24_13500; glycogen phosphorylase/synthase: A5CBH24_13520.
  D-Fructose <=> D-Fructose 6-phosphate. ATP + D-Fructose <=> ADP + D-Fructose 6-phosphate (R00760, EC 2.7.1.4). Catalysed by fructokinase: A5CBH24_07430.
  Sucrose <=> D-Fructose. Sucrose + H2O <=> D-Fructose + D-Glucose (R00801, EC 3.2.1.20). Catalysed by alpha-glucosidase: A5CBH24_10300, A5CBH24_19360.
  UDP-glucose <=> alpha,alpha'-Trehalose 6-phosphate. UDP-glucose + alpha-D-Glucose 6-phosphate <=> UDP + alpha,alpha'-Trehalose 6-phosphate (R02737, EC 2.4.1.15). Catalysed by trehalose 6-phosphate synthase/phosphatase: A5CBH24_03630.
  alpha,alpha'-Trehalose 6-phosphate <=> alpha,alpha-Trehalose. alpha,alpha'-Trehalose 6-phosphate + H2O <=> alpha,alpha-Trehalose + Orthophosphate (R02778, EC 3.1.3.12). Catalysed by trehalose 6-phosphate synthase/phosphatase: A5CBH24_03630.
  Enzyme N6-(dihydrolipoyl)lysine + NAD+ <=> Enzyme N6-(lipoyl)lysine + NADH + H+ (R07618, EC 1.8.1.4). Catalysed by dihydrolipoyl dehydrogenase: lpdA2.

## Other genes on the map
  A5CBH24_02980: pyruvate, phosphate dikinase [K01006; EC 2.7.9.1]
  plsX (A5CBH24_04840): phosphate acyltransferase [K03621; EC 2.3.1.274]

## Modules complete in this genome
  Lysine biosynthesis, DAP aminotransferase pathway, aspartate => lysine (M00527)
  Valine/isoleucine biosynthesis, pyruvate => valine / 2-oxobutanoate => isoleucine (M00019)
  Histidine biosynthesis, PRPP => histidine (M00026)
  Leucine biosynthesis, 2-oxoisovalerate => 2-oxoisocaproate (M00432)
  dTDP-L-Rha biosynthesis, Glc-1P => dTDP-L-Rha (M00793)

## Related pathways
  Glycolysis / Gluconeogenesis; Citrate cycle (TCA cycle); Pentose phosphate pathway; Ascorbate and aldarate metabolism; Ubiquinone and other terpenoid-quinone biosynthesis; Arginine biosynthesis; Purine metabolism; Alanine, aspartate and glutamate metabolism; Glycine, serine and threonine metabolism; Monobactam biosynthesis; Cysteine and methionine metabolism; Valine, leucine and isoleucine degradation; Valine, leucine and isoleucine biosynthesis; Lysine biosynthesis; Carbapenem biosynthesis; Histidine metabolism; Tryptophan metabolism; Phenylalanine, tyrosine and tryptophan biosynthesis; Novobiocin biosynthesis; Cyanoamino acid metabolism; Starch and sucrose metabolism; Streptomycin biosynthesis; Polyketide sugar unit biosynthesis; Acarbose and validamycin biosynthesis; Glycerophospholipid metabolism; Glyoxylate and dicarboxylate metabolism; Butanoate metabolism; Riboflavin metabolism; Pantothenate and CoA biosynthesis; Porphyrin metabolism; Terpenoid backbone biosynthesis; Biosynthesis of various plant secondary metabolites
